One subsystem of Path2Models BMID000000140696, a genome-scale metabolic model of Buchnera aphidicola (Cinara tujafilina): 3 reactions and 7 genes.
The model assigns no subsystems; reactions are grouped by the KEGG pathway of their KEGG reaction, so a group may be only a fragment of its pathway. Arrows are two-way because the pipeline did not curate directions.

reaction | equation | compartment | EC | gene rule | PMID
pyruvate:pyruvate acetaldehydetransferase (decarboxylating) | H(+) + 2 pyruvate ⇌ CO(2) + 2-acetyllactate | intracellular | 2.2.1.6, 4.1.3.18 | BCTU_142 or BCTU_143 or MetaCyc_BU226_MONOMER or MetaCyc_BU225_MONOMER | -
pyruvate:ferredoxin 2-oxidoreductase (CoA-acetylating) | H(+) + CO(2) + reduced ferredoxin + acetyl-CoA(4-) ⇌ CoA + oxidized ferredoxin + pyruvate | intracellular | 1.2.7.-, 1.2.7.1 | BCTU_135 or BCTU_136 or BCTU_137 | -
Acetyl-CoA:formate C-acetyltransferase | CoA + pyruvate ⇌ acetyl-CoA(4-) + formate | intracellular | 1.97.1.4, 2.3.1.54 | BCTU_135 or BCTU_136 or BCTU_137 | -

Genes: BCTU_142, BCTU_143, MetaCyc_BU226_MONOMER, MetaCyc_BU225_MONOMER, BCTU_135, BCTU_136, BCTU_137

Subsystem: Butanoate metabolism